Cardiolipin Biosynthesis CL(18:4(6Z,9Z,12Z,15Z)/16:1(9Z)/20:5(5Z,8Z,11Z,14Z,17Z)/20:4(5Z,8Z,11Z,14Z)) (SMP0219388)

Organism: Homo sapiens
Category: Metabolite Pathway / Metabolic

Summary:
Cardiolipin (CL) is an important component of the inner mitochondrial membrane where it constitutes about 20% of the total lipid composition. It is essential for the optimal function of numerous enzymes that are involved in mitochondrial energy metabolism (Wikipedia). Cardiolipin biosynthesis occurs mainly in the mitochondria, but there also exists an alternative synthesis route for CDP-diacylglycerol that takes place in the endoplasmic reticulum. This second route may supplement this pathway. All membrane-localized enzymes are coloured dark green in the image. First, dihydroxyacetone phosphate (or glycerone phosphate) from glycolysis is used by the cytosolic enzyme glycerol-3-phosphate dehydrogenase [NAD(+)] to synthesize sn-glycerol 3-phosphate. Second, the mitochondrial outer membrane enzyme glycerol-3-phosphate acyltransferase esterifies an acyl-group to the sn-1 position of sn-glycerol 3-phosphate to form 1-acyl-sn-glycerol 3-phosphate (lysophosphatidic acid or LPA). Third, the enzyme 1-acyl-sn-glycerol-3-phosphate acyltransferase converts LPA into phosphatidic acid (PA or 1,2-diacyl-sn-glycerol 3-phosphate) by esterifying an acyl-group to the sn-2 position of the glycerol backbone. PA is then transferred to the inner mitochondrial membrane to continue cardiolipin synthesis. Fourth, magnesium-dependent phosphatidate cytidylyltransferase catalyzes the conversion of PA into CDP-diacylglycerol. Fifth, CDP-diacylglycerol--glycerol-3-phosphate 3-phosphatidyltransferase synthesizes phosphatidylglycerophosphate (PGP). Sixth, phosphatidylglycerophosphatase and protein-tyrosine phosphatase dephosphorylates PGP to form phosphatidylglycerol (PG). Last, cardiolipin synthase catalyzes the synthesis of cardiolipin by transferring a phosphatidyl group from a second CDP-diacylglycerol to PG. It requires a divalent metal cation cofactor.

References:
PMID 16678169, PMID 21173190, PMID 22409430, PMID 18238778, PMID 16460752, PMID 24549054, PMID 7772607, PMID 14702039, PMID 17974005